KBase model GCF_900116045.1: genome-scale metabolic model of Desulfovibrio piger

The model has 937 reactions, 921 metabolites and 549 genes. Metabolites by compartment: cytosol 839, extracellular space 82.
The model file names no subsystems; reactions are grouped by the subsystem or pathway that their identifiers have in BiGG, VMH, KEGG or MetaCyc, so a group may be only a fragment of its pathway.

Subsystems (reactions, genes):
- Reactions with no subsystem: 209, 153
- Exchange and demand reactions: 85, 0
- Glycerophospholipid metabolism: 53, 14
- Transport: 51, 32
- Purine metabolism: 47, 33
- Pyrimidine metabolism: 30, 29
- Porphyrin and chlorophyll metabolism: 29, 20
- Fatty acid biosynthesis: 29, 11
- Transport, Inner Membrane: 23, 31
- Phenylalanine, tyrosine and tryptophan biosynthesis: 19, 17
- Lipopolysaccharide biosynthesis: 18, 1
- Arginine and proline metabolism: 15, 14
- Glycine, serine and threonine metabolism: 15, 17
- Cysteine and methionine metabolism: 12, 10
- Pantothenate and CoA biosynthesis: 12, 7
- Terpenoid backbone biosynthesis: 12, 5
- Alanine, aspartate and glutamate metabolism: 12, 16
- Glycolysis / Gluconeogenesis: 12, 13
- Folate biosynthesis: 11, 5
- Nicotinate and nicotinamide metabolism: 11, 10
- Ubiquinone and other terpenoid-quinone biosynthesis: 11, 4
- Histidine metabolism: 10, 10
- Amino sugar and nucleotide sugar metabolism: 10, 10
- Lipopolysaccharide Biosynthesis / Recycling: 10, 0
- Riboflavin metabolism: 9, 6
- Valine, leucine and isoleucine biosynthesis: 9, 7
- Lysine biosynthesis: 8, 6
- One carbon pool by folate: 7, 4
- Glyoxylate and dicarboxylate metabolism: 7, 9
- Cofactor and Prosthetic Group Biosynthesis: 6, 5
- Vitamin B6 metabolism: 6, 8
- Inorganic Ion Transport and Metabolism: 6, 12
- Propanoate metabolism: 6, 4
- Peptidoglycan biosynthesis: 5, 3
- Fructose and mannose metabolism: 5, 5
- Streptomycin biosynthesis: 5, 7
- Citrate cycle (TCA cycle): 5, 7
- Thiamine metabolism: 5, 4
- Pentose phosphate pathway: 5, 5
- Oxidative Phosphorylation: 4, 9
- Methane metabolism: 4, 8
- Alternate Carbon Metabolism: 4, 2
- Transport, extracellular: 3, 3
- Valine, leucine and isoleucine degradation: 3, 1
- D-Glutamine and D-glutamate metabolism: 3, 3
- Pyruvate metabolism: 3, 4
- glycerol-3-phosphate to cytochrome bo oxidase electron transfer: 2, 2
- Taurine and hypotaurine metabolism: 2, 2
- Transport, Vacuolar: 2, 1
- Inositol phosphate metabolism: 2, 1
- Carbon fixation in photosynthetic organisms: 2, 2
- Butanoate metabolism: 2, 5
- superpathway of chorismate metabolism: 2, 1
- Nitrogen metabolism: 2, 2
- Galactose metabolism: 2, 4
- Citric Acid Cycle: 2, 2
- Glutathione metabolism: 2, 4
- Biotin metabolism: 2, 3
- adenosylcobalamin biosynthesis II (aerobic): 2, 1
- D-Alanine metabolism: 2, 1
- Glycerolipid metabolism: 2, 2
- beta-Alanine metabolism: 2, 2
- long-chain fatty acid activation: 2, 4
- Lipid A-core biosynthesis (E. coli K-12): 2, 0
- (aminomethyl)phosphonate degradation: 1, 1
- Tyrosine metabolism: 1, 1
- Cysteine Metabolism: 1, 1
- spermine and spermidine degradation I: 1, 1
- Purine and Pyrimidine Biosynthesis: 1, 3
- Cyanoamino acid metabolism: 1, 1
- Sulfur metabolism: 1, 4
- glycerol degradation I: 1, 1
- superpathway of phospholipid biosynthesis I (bacteria): 1, 2
- Pentose and glucuronate interconversions: 1, 1
- Lipoic acid metabolism: 1, 1
- Lysine degradation: 1, 0
- rubber biosynthesis: 1, 1
- ATP biosynthesis: 1, 7
- Starch and sucrose metabolism: 1, 1
- aerobic respiration I (cytochrome c): 1, 2
- Selenocompound metabolism: 1, 2
- Benzoate degradation: 1, 3
- Central Metabolism: 1, 10
- Carbon fixation pathways in prokaryotes: 1, 2
- Channel-type facilitator: 1, 2
- Nucleotide Metabolism: 1, 1
- Aminobenzoate degradation: 1, 1
- superpathway of histidine, purine, and pyrimidine biosynthesis: 1, 3
- Transport, Outer Membrane Porin: 1, 1
- Fatty acid activation: 1, 4
- Phenylalanine metabolism: 1, 2
- sedoheptulose bisphosphate bypass: 1, 0
- L-lysine biosynthesis I: 1, 0
- Valine, leucine, and isoleucine metabolism: 1, 0
- L-isoleucine degradation I: 1, 0
- Fatty acid synthesis: 1, 0
- Toluene degradation: 1, 0
- Teichoic acid biosynthesis: 1, 0
- Lipids: 1, 0
- L-leucine degradation I: 1, 0
- superpathway of (Kdo)2-lipid A biosynthesis: 1, 0

Biomass reaction GramNegativeBiomass auto biomass: 35.5403 H2O + 40.1102 ATP + 0.00309647 NAD + 0.00309647 NADP + 0.00309647 CoA + 0.00309647 FAD + 0.00309647 Pyridoxal phosphate + 0.00309647 S-Adenosyl-L-methionine + 0.219088 L-Glutamate + 0.00309647 Heme + 0.00309647 Mn2+ + 0.50987 Glycine + 0.00309647 Zn2+ + 0.427934 L-Alanine + 0.135407 GTP + 0.285438 L-Lysine + 0.200831 L-Aspartate + 0.00309647 GSH + 0.00309647 Sulfate + 0.246697 L-Arginine + 0.0841036 CTP + 0.219088 L-Glutamine + 0.179456 L-Serine + 0.00309647 TPP + 0.00309647 Cu2+ + 0.127801 L-Methionine + 0.0908319 UTP + 0.00309647 Ca2+ + 0.0472019 L-Tryptophan + 0.154519 L-Phenylalanine + 0.120677 L-Tyrosine + 0.0761465 L-Cysteine + 0.00309647 Tetrahydrofolate + 0.00309647 Cl- + 0.375389 L-Leucine + 0.0114691 dATP + 0.00309647 Putrescine + 0.0792636 L-Histidine + 0.184355 L-Proline + 0.200831 L-Asparagine + 0.00309647 Co2+ + 0.352233 L-Valine + 0.211073 L-Threonine + 0.00309647 Calomide + 0.00309647 10-Formyltetrahydrofolate + 0.00309647 K+ + 0.00309647 Riboflavin + 0.0205675 dGTP + 0.00309647 Mg + 0.00309647 Spermidine + 0.241799 L-Isoleucine + 0.00309647 5-Methyltetrahydrofolate + 0.0205675 dCTP + 0.0114691 TTP + 0.00309647 Siroheme + 0.0250106 Bactoprenyl diphosphate + 0.00309647 Fe2+ + 0.00309647 fe3 + 0.00309647 ACP + 0.00309647 2-Demethylmenaquinone 8 + 0.0250106 core oligosaccharide lipid A + 0.00309647 Menaquinone 8 + 0.010648 phosphatidylethanolamine dioctadecanoyl + 0.010648 Phosphatidylglycerol dioctadecanoyl + 0.00309647 Ubiquinone-8 + 0.0250106 Peptidoglycan polymer (n subunits) + 0.010648 Diisoheptadecanoylphosphatidylethanolamine + 0.010648 Dianteisoheptadecanoylphosphatidylethanolamine + 0.010648 Diisoheptadecanoylphosphatidylglycerol + 0.010648 Dianteisoheptadecanoylphosphatidylglycerol + 0.010648 Stearoylcardiolipin (B. subtilis) + 0.010648 Isoheptadecanoylcardiolipin (B. subtilis) + 0.010648 Anteisoheptadecanoylcardiolipin (B. subtilis) + Protein biosynthesis + DNA replication + RNA transcription => 40 ADP + 39.9969 Phosphate + 0.484591 PPi + 40 H+ + 0.00309647 Dimethylbenzimidazole + 0.00309647 Cobinamide + Biomass + 0.00309647 apo-ACP + 0.0250106 Peptidoglycan polymer (n-1 subunits)